A KEGG organism pathway
Organism: Yersinia pseudotuberculosis PA3606 (Prokaryotes > Bacteria > Enterobacteria > Yersinia)
Genes are placed on KEGG's reference pathway by orthology. The organism may not use every step.

## Reaction sequence 1
Step 1: Phosphatidate => CDP-diacylglycerol. CTP + Phosphatidate <=> Diphosphate + CDP-diacylglycerol (R01799, EC 2.7.7.41). Catalysed by phosphatidate cytidylyltransferase: BZ19_2375, BZ19_401.
Step 2: CDP-diacylglycerol => Phosphatidylserine. CDP-diacylglycerol + L-Serine <=> CMP + Phosphatidylserine (R01800, EC 2.7.8.8). Catalysed by CDP-diacylglycerol---serine O-phosphatidyltransferase: BZ19_209.
Step 3: Phosphatidylserine => Phosphatidylethanolamine. Phosphatidylserine <=> Phosphatidylethanolamine + CO2 (R02055, EC 4.1.1.65). Catalysed by phosphatidylserine decarboxylase: psd (BZ19_3887).

## Further reactions
- 1,2-Diacyl-sn-glycerol => Phosphatidate. ATP + 1,2-Diacyl-sn-glycerol <=> ADP + Phosphatidate (R02240, EC 2.7.1.107). Catalysed by diacylglycerol kinase (ATP): dgkA (BZ19_3840).
- Phosphatidylcholine => 1-Acyl-sn-glycero-3-phosphocholine. Phosphatidylcholine + H2O <=> 1-Acyl-sn-glycero-3-phosphocholine + Fatty acid (R01315, EC 3.1.1.4). Catalysed by phospholipase A1/A2: pldA (BZ19_3662).
- Phosphatidylcholine => 2-Acyl-sn-glycero-3-phosphocholine. Phosphatidylcholine + H2O <=> 2-Acyl-sn-glycero-3-phosphocholine + Fatty acid (R01316, EC 3.1.1.32). Catalysed by phospholipase A1/A2: pldA.
- sn-Glycero-3-phosphocholine => sn-Glycerol 3-phosphate + Choline. sn-Glycero-3-phosphocholine + H2O <=> Choline + sn-Glycerol 3-phosphate (R01030, EC 3.1.4.46). Catalysed by glycerophosphoryl diester phosphodiesterase: BZ19_3669, BZ19_3704.
- sn-Glycerol 3-phosphate <=> Glycerone phosphate. sn-Glycerol 3-phosphate + NAD+ <=> Glycerone phosphate + NADH + H+ (R00842, EC 1.1.1.94). Catalysed by glycerol-3-phosphate dehydrogenase (NAD(P)+): BZ19_3526.
- 1-Acyl-sn-glycerol 3-phosphate => Phosphatidate. Phosphatidate + CoA <=> 1-Acyl-sn-glycerol 3-phosphate + Acyl-CoA (R02241, EC 2.3.1.51). Catalysed by 1-acyl-sn-glycerol-3-phosphate acyltransferase: BZ19_2802.
- sn-Glycerol 3-phosphate <=> Glycerone phosphate. sn-Glycerol 3-phosphate + NADP+ <=> Glycerone phosphate + NADPH + H+ (R00844, EC 1.1.1.94). Catalysed by glycerol-3-phosphate dehydrogenase (NAD(P)+): BZ19_3526.
- sn-Glycerol 3-phosphate <=> Glycerone phosphate. sn-Glycerol 3-phosphate + FAD <=> Glycerone phosphate + FADH2 (R00848, EC 1.1.5.3). Catalysed by glycerol-3-phosphate dehydrogenase: glpA (BZ19_3671), BZ19_3266; glycerol-3-phosphate dehydrogenase subunit B: glpB (BZ19_3672); glycerol-3-phosphate dehydrogenase subunit C: glpC (BZ19_3673).
- sn-Glycerol 3-phosphate => 1-Acyl-sn-glycerol 3-phosphate. sn-Glycerol 3-phosphate + Acyl-CoA <=> 1-Acyl-sn-glycerol 3-phosphate + CoA (R00851, EC 2.3.1.15). Catalysed by glycerol-3-phosphate O-acyltransferase: plsB (BZ19_3839).
- sn-Glycerol 3-phosphate => 1-Acyl-sn-glycerol 3-phosphate. Acyl phosphate + sn-Glycerol 3-phosphate <=> 1-Acyl-sn-glycerol 3-phosphate + Orthophosphate (R12241, EC 2.3.1.275). Catalysed by acyl phosphate:glycerol-3-phosphate acyltransferase: plsY (BZ19_2826).
- Phosphatidylserine => 2-Acyl-sn-glycero-3-phosphoserine. Phosphatidylserine + H2O <=> 2-Acyl-sn-glycero-3-phosphoserine + Fatty acid (R04034, EC 3.1.1.32). Catalysed by phospholipase A1/A2: pldA.
- Phosphatidylethanolamine => 1-Acyl-sn-glycero-3-phosphoethanolamine. Phosphatidylethanolamine + H2O <=> 1-Acyl-sn-glycero-3-phosphoethanolamine + Fatty acid (R02053, EC 3.1.1.4). Catalysed by phospholipase A1/A2: pldA.
- sn-Glycero-3-phosphoethanolamine => Ethanolamine + sn-Glycerol 3-phosphate. sn-Glycero-3-phosphoethanolamine + H2O <=> Ethanolamine + sn-Glycerol 3-phosphate (R01470, EC 3.1.4.46). Catalysed by glycerophosphoryl diester phosphodiesterase: BZ19_3669, BZ19_3704.
- Phosphatidylethanolamine => 2-Acyl-sn-glycero-3-phosphoethanolamine. Phosphatidylethanolamine + H2O <=> 2-Acyl-sn-glycero-3-phosphoethanolamine + Fatty acid (R02054, EC 3.1.1.32). Catalysed by phospholipase A1/A2: pldA.
- 2-Acyl-sn-glycero-3-phosphoethanolamine => Phosphatidylethanolamine. Acyl-[acyl-carrier protein] + 2-Acyl-sn-glycero-3-phosphoethanolamine <=> Acyl-carrier protein + Phosphatidylethanolamine (R04864, EC 2.3.1.40). Catalysed by acyl-[acyl-carrier-protein]-phospholipid O-acyltransferase / long-chain-fatty-acid--[acyl-carrier-protein] ligase: BZ19_2423.
- CDP-diacylglycerol => Phosphatidate. CDP-diacylglycerol + H2O <=> CMP + Phosphatidate (R01797, EC 3.6.1.26). Catalysed by CDP-diacylglycerol pyrophosphatase: BZ19_3314.
- CDP-diacylglycerol => Phosphatidylglycerophosphate. CDP-diacylglycerol + sn-Glycerol 3-phosphate <=> CMP + Phosphatidylglycerophosphate (R01801, EC 2.7.8.5). Catalysed by CDP-diacylglycerol---glycerol-3-phosphate 3-phosphatidyltransferase: pgsA (BZ19_1166).
- Phosphatidylglycerophosphate => Phosphatidylglycerol. Phosphatidylglycerophosphate + H2O <=> Phosphatidylglycerol + Orthophosphate (R02029, EC 3.1.3.27). Catalysed by phosphatidylglycerophosphatase A: pgpA (BZ19_296); phosphatidylglycerophosphatase B: BZ19_1502; phosphatidylglycerophosphatase C: BZ19_2250.
- Phosphatidylglycerol => Cardiolipin. 2 Phosphatidylglycerol <=> Cardiolipin + Glycerol (R07390, EC 2.7.8.-). Catalysed by cardiolipin synthase A/B: cls (BZ19_1470).

## Other genes on the map
- BZ19_3666: prolyl oligopeptidase family protein [K01048; EC 3.1.1.5]

Name of this pathway: Glycerophospholipid metabolism - Yersinia pseudotuberculosis PA3606
KEGG pathway ypf00564
Class: Metabolism > Lipid metabolism

## Modules complete in this genome
- Phosphatidylethanolamine (PE) biosynthesis, PA => PS => PE (M00093)
